A KEGG organism pathway
Organism: Variovorax sp. PAMC28562 (Prokaryotes > Bacteria > Betaproteobacteria > Variovorax) (part 2 of 8)
Genes are placed on KEGG's reference pathway by orthology. The organism may not use every step.

## Reaction sequence 7
8) (R)-3-Hydroxy-3-methyl-2-oxopentanoate => (R)-2,3-Dihydroxy-3-methylpentanoate. (R)-2,3-Dihydroxy-3-methylpentanoate + NADP+ <=> (R)-3-Hydroxy-3-methyl-2-oxopentanoate + NADPH + H+ (R05068, EC 1.1.1.86). Catalysed by ketol-acid reductoisomerase: ilvC.
9) (R)-2,3-Dihydroxy-3-methylpentanoate <=> (S)-3-Methyl-2-oxopentanoic acid. (R)-2,3-Dihydroxy-3-methylpentanoate <=> (S)-3-Methyl-2-oxopentanoic acid + H2O (R05070, EC 4.2.1.9). Catalysed by dihydroxy-acid dehydratase: ilvD.
10) (S)-3-Methyl-2-oxopentanoic acid <=> L-Isoleucine. L-Isoleucine + 2-Oxoglutarate <=> (S)-3-Methyl-2-oxopentanoic acid + L-Glutamate (R02199, EC 2.6.1.42). Catalysed by branched-chain amino acid aminotransferase: H7F36_06495.

## Reaction sequence 8
1) L-Glutamate <=> L-Glutamyl-tRNA(Glu). tRNA(Glu) + L-Glutamate + ATP <=> L-Glutamyl-tRNA(Glu) + Diphosphate + AMP (R05578, EC 6.1.1.17). Catalysed by glutamyl-tRNA synthetase: H7F36_11690.
2) L-Glutamyl-tRNA(Glu) <=> (S)-4-Amino-5-oxopentanoate. L-Glutamyl-tRNA(Glu) + NADPH + H+ <=> (S)-4-Amino-5-oxopentanoate + tRNA(Glu) + NADP+ (R04109, EC 1.2.1.70). Catalysed by glutamyl-tRNA reductase: H7F36_10390.
3) (S)-4-Amino-5-oxopentanoate <=> 5-Aminolevulinate. 5-Aminolevulinate <=> (S)-4-Amino-5-oxopentanoate (R02272, EC 5.4.3.8). Catalysed by glutamate-1-semialdehyde 2,1-aminomutase: hemL (H7F36_01830), H7F36_16050.
4) 5-Aminolevulinate <=> Porphobilinogen. 2 5-Aminolevulinate <=> Porphobilinogen + 2 H2O (R00036, EC 4.2.1.24). Catalysed by porphobilinogen synthase: hemB (H7F36_06805).
5) Porphobilinogen <=> Hydroxymethylbilane. 4 Porphobilinogen + H2O <=> Hydroxymethylbilane + 4 Ammonia (R00084, EC 2.5.1.61). Catalysed by hydroxymethylbilane synthase: hemC (H7F36_21960).
6) Hydroxymethylbilane <=> Uroporphyrinogen III. Hydroxymethylbilane <=> Uroporphyrinogen III + H2O (R03165, EC 4.2.1.75). Catalysed by uroporphyrinogen-III synthase: H7F36_21955.
7) Uroporphyrinogen III <=> Coproporphyrinogen III. Uroporphyrinogen III <=> Coproporphyrinogen III + 4 CO2 (R03197, EC 4.1.1.37). Catalysed by uroporphyrinogen decarboxylase: H7F36_02665.
8) Coproporphyrinogen III <=> Protoporphyrinogen IX. Coproporphyrinogen III + Oxygen <=> Protoporphyrinogen IX + 2 CO2 + 2 H2O (R03220, EC 1.3.3.3). Catalysed by coproporphyrinogen III oxidase: hemF (H7F36_18270). Alternatively: Coproporphyrinogen III + 2 S-Adenosyl-L-methionine <=> Protoporphyrinogen IX + 2 CO2 + 2 L-Methionine + 2 5'-Deoxyadenosine (R06895, EC 1.3.98.3). Catalysed by oxygen-independent coproporphyrinogen III oxidase: hemN (H7F36_19355).
9) Protoporphyrinogen IX <=> Protoporphyrin. Protoporphyrinogen IX + 3 Acceptor <=> Protoporphyrin + 3 Reduced acceptor (R12605, EC 1.3.99.-). Catalysed by protoporphyrinogen IX oxidase: H7F36_06810.
10) Protoporphyrin <=> Heme. Protoporphyrin + Fe2+ <=> Heme + 2 H+ (R00310, EC 4.98.1.1). Catalysed by protoporphyrin/coproporphyrin ferrochelatase: H7F36_19455.

## Reaction sequence 9
1) 5-Phospho-alpha-D-ribose 1-diphosphate <=> 1-(5-Phospho-D-ribosyl)-ATP. 1-(5-Phospho-D-ribosyl)-ATP + Diphosphate <=> ATP + 5-Phospho-alpha-D-ribose 1-diphosphate (R01071, EC 2.4.2.17). Catalysed by ATP phosphoribosyltransferase: H7F36_10090; ATP phosphoribosyltransferase regulatory subunit: H7F36_20145.
2) 1-(5-Phospho-D-ribosyl)-ATP <=> Phosphoribosyl-AMP. 1-(5-Phospho-D-ribosyl)-ATP + H2O <=> Phosphoribosyl-AMP + Diphosphate (R04035, EC 3.6.1.31). Catalysed by phosphoribosyl-ATP pyrophosphohydrolase: H7F36_10140.
3) Phosphoribosyl-AMP <=> 5-(5-Phospho-D-ribosylaminoformimino)-1-(5-phosphoribosyl)-imidazole-4-carboxamide. Phosphoribosyl-AMP + H2O <=> 5-(5-Phospho-D-ribosylaminoformimino)-1-(5-phosphoribosyl)-imidazole-4-carboxamide (R04037, EC 3.5.4.19). Catalysed by phosphoribosyl-AMP cyclohydrolase: hisI (H7F36_10135).
4) 5-(5-Phospho-D-ribosylaminoformimino)-1-(5-phosphoribosyl)-imidazole-4-carboxamide <=> N-(5'-Phospho-D-1'-ribulosylformimino)-5-amino-1-(5''-phospho-D-ribosyl)-4-imidazolecarboxamide (R04640, EC 5.3.1.16). Catalysed by phosphoribosylformimino-5-aminoimidazole carboxamide ribotide isomerase: hisA (H7F36_10120).
5) N-(5'-Phospho-D-1'-ribulosylformimino)-5-amino-1-(5''-phospho-D-ribosyl)-4-imidazolecarboxamide <=> D-erythro-1-(Imidazol-4-yl)glycerol 3-phosphate. N-(5'-Phospho-D-1'-ribulosylformimino)-5-amino-1-(5''-phospho-D-ribosyl)-4-imidazolecarboxamide + L-Glutamine <=> D-erythro-1-(Imidazol-4-yl)glycerol 3-phosphate + 1-(5'-Phosphoribosyl)-5-amino-4-imidazolecarboxamide + L-Glutamate (R04558, EC 4.3.2.10). Catalysed by imidazole glycerol-phosphate synthase subunit HisF: hisF (H7F36_10130); imidazole glycerol-phosphate synthase subunit HisH: hisH (H7F36_10115).
6) D-erythro-1-(Imidazol-4-yl)glycerol 3-phosphate <=> 3-(Imidazol-4-yl)-2-oxopropyl phosphate. D-erythro-1-(Imidazol-4-yl)glycerol 3-phosphate <=> 3-(Imidazol-4-yl)-2-oxopropyl phosphate + H2O (R03457, EC 4.2.1.19). Catalysed by imidazoleglycerol-phosphate dehydratase: hisB (H7F36_10110).
7) 3-(Imidazol-4-yl)-2-oxopropyl phosphate <=> L-Histidinol phosphate. L-Histidinol phosphate + 2-Oxoglutarate <=> 3-(Imidazol-4-yl)-2-oxopropyl phosphate + L-Glutamate (R03243, EC 2.6.1.9). Catalysed by histidinol-phosphate aminotransferase: H7F36_10105, H7F36_19015, H7F36_21380.
8) L-Histidinol phosphate <=> L-Histidinol. L-Histidinol phosphate + H2O <=> L-Histidinol + Orthophosphate (R03013, EC 3.1.3.15). Catalysed by histidinol-phosphatase: H7F36_09360.
9) L-Histidinol <=> L-Histidinal. L-Histidinol + NAD+ <=> L-Histidinal + NADH + H+ (R03012, EC 1.1.1.23). Catalysed by histidinol dehydrogenase: hisD (H7F36_10095).
10) L-Histidinal <=> L-Histidine. L-Histidinal + H2O + NAD+ <=> L-Histidine + NADH + H+ (R01163, EC 1.1.1.23). Catalysed by histidinol dehydrogenase: hisD.

## Reaction sequence 10
1) alpha-D-Glucose <=> alpha-D-Glucose 6-phosphate. ATP + alpha-D-Glucose <=> ADP + alpha-D-Glucose 6-phosphate (R01786, EC 2.7.1.2). Catalysed by glucokinase: H7F36_09370.
2) alpha-D-Glucose 6-phosphate <=> D-Fructose 6-phosphate. Reaction R13199 (pgi), as in step 9 of reaction sequence 6.
3) D-Fructose 6-phosphate <=> D-Fructose 1,6-bisphosphate. ATP + D-Fructose 6-phosphate <=> ADP + D-Fructose 1,6-bisphosphate (R00756, EC 2.7.1.11). Catalysed by ATP-dependent phosphofructokinase / diphosphate-dependent phosphofructokinase: H7F36_03805.
4) D-Fructose 1,6-bisphosphate <=> Glycerone phosphate + D-Glyceraldehyde 3-phosphate (R01068, EC 4.1.2.13). Catalysed by fructose-bisphosphate aldolase, class I: H7F36_04590.
5) Glycerone phosphate <=> D-Glyceraldehyde 3-phosphate. D-Glyceraldehyde 3-phosphate <=> Glycerone phosphate (R01015, EC 5.3.1.1). Catalysed by triosephosphate isomerase (TIM): H7F36_13690.
6) D-Glyceraldehyde 3-phosphate <=> 3-Phospho-D-glyceroyl phosphate. D-Glyceraldehyde 3-phosphate + Orthophosphate + NAD+ <=> 3-Phospho-D-glyceroyl phosphate + NADH + H+ (R01061, EC 1.2.1.12). Catalysed by glyceraldehyde 3-phosphate dehydrogenase (phosphorylating): gap (H7F36_05325).
7) 3-Phospho-D-glyceroyl phosphate <=> 3-Phospho-D-glycerate. ATP + 3-Phospho-D-glycerate <=> ADP + 3-Phospho-D-glyceroyl phosphate (R01512, EC 2.7.2.3). Catalysed by phosphoglycerate kinase: H7F36_04605.
8) 3-Phospho-D-glycerate <=> 2-Phospho-D-glycerate. 2-Phospho-D-glycerate <=> 3-Phospho-D-glycerate (R01518, EC 5.4.2.11). Catalysed by 2,3-bisphosphoglycerate-dependent phosphoglycerate mutase: gpmA (H7F36_10565); 2,3-bisphosphoglycerate-dependent phosphoglycerate mutase: H7F36_01330, H7F36_09325.
9) 2-Phospho-D-glycerate <=> Phosphoenolpyruvate. 2-Phospho-D-glycerate <=> Phosphoenolpyruvate + H2O (R00658, EC 4.2.1.11). Catalysed by enolase 1/2/3: eno (H7F36_14005).
10) Phosphoenolpyruvate <=> Pyruvate. ATP + Pyruvate <=> ADP + Phosphoenolpyruvate (R00200, EC 2.7.1.40). Catalysed by pyruvate kinase: pyk (H7F36_04600).

## Reaction sequence 11
1) L-Aspartate <=> 4-Phospho-L-aspartate. ATP + L-Aspartate <=> ADP + 4-Phospho-L-aspartate (R00480, EC 2.7.2.4). Catalysed by aspartate kinase: H7F36_19660.
2) 4-Phospho-L-aspartate <=> L-Aspartate 4-semialdehyde. L-Aspartate 4-semialdehyde + Orthophosphate + NADP+ <=> 4-Phospho-L-aspartate + NADPH + H+ (R02291, EC 1.2.1.11). Catalysed by aspartate-semialdehyde dehydrogenase: asd (H7F36_21675).
3) L-Aspartate 4-semialdehyde <=> (2S,4S)-4-Hydroxy-2,3,4,5-tetrahydrodipicolinate. L-Aspartate 4-semialdehyde + Pyruvate <=> (2S,4S)-4-Hydroxy-2,3,4,5-tetrahydrodipicolinate + H2O (R10147, EC 4.3.3.7). Catalysed by 4-hydroxy-tetrahydrodipicolinate synthase: H7F36_14075, H7F36_16810, H7F36_16815.
4) (2S,4S)-4-Hydroxy-2,3,4,5-tetrahydrodipicolinate <=> 2,3,4,5-Tetrahydrodipicolinate. 2,3,4,5-Tetrahydrodipicolinate + NAD+ + H2O <=> (2S,4S)-4-Hydroxy-2,3,4,5-tetrahydrodipicolinate + NADH + H+ (R04198, EC 1.17.1.8). Catalysed by 4-hydroxy-tetrahydrodipicolinate reductase: dapB (H7F36_03925). Alternatively: 2,3,4,5-Tetrahydrodipicolinate + NADP+ + H2O <=> (2S,4S)-4-Hydroxy-2,3,4,5-tetrahydrodipicolinate + NADPH + H+ (R04199, EC 1.17.1.8). Catalysed by 4-hydroxy-tetrahydrodipicolinate reductase: dapB.
5) 2,3,4,5-Tetrahydrodipicolinate <=> N-Succinyl-2-L-amino-6-oxoheptanedioate. Succinyl-CoA + 2,3,4,5-Tetrahydrodipicolinate + H2O <=> CoA + N-Succinyl-2-L-amino-6-oxoheptanedioate (R04365, EC 2.3.1.117). Catalysed by 2,3,4,5-tetrahydropyridine-2,6-dicarboxylate N-succinyltransferase: dapD (H7F36_18175).
6) N-Succinyl-2-L-amino-6-oxoheptanedioate <=> N-Succinyl-LL-2,6-diaminoheptanedioate. N-Succinyl-LL-2,6-diaminoheptanedioate + 2-Oxoglutarate <=> N-Succinyl-2-L-amino-6-oxoheptanedioate + L-Glutamate (R04475, EC 2.6.1.17). Catalysed by acetylornithine/N-succinyldiaminopimelate aminotransferase: H7F36_21490; N-succinyldiaminopimelate aminotransferase: H7F36_18170.
7) N-Succinyl-LL-2,6-diaminoheptanedioate <=> LL-2,6-Diaminoheptanedioate. N-Succinyl-LL-2,6-diaminoheptanedioate + H2O <=> Succinate + LL-2,6-Diaminoheptanedioate (R02734, EC 3.5.1.18). Catalysed by succinyl-diaminopimelate desuccinylase: H7F36_11055, dapE (H7F36_18185).
8) LL-2,6-Diaminoheptanedioate <=> meso-2,6-Diaminoheptanedioate (R02735, EC 5.1.1.7). Catalysed by diaminopimelate epimerase: dapF (H7F36_08915).
9) meso-2,6-Diaminoheptanedioate <=> L-Lysine. meso-2,6-Diaminoheptanedioate <=> L-Lysine + CO2 (R00451, EC 4.1.1.20). Catalysed by diaminopimelate decarboxylase: lysA (H7F36_09950).

## Reaction sequence 12
1) Cob(II)yrinate a,c diamide <=> Adenosyl cobyrinate a,c diamide. 2 ATP + 2 Cob(II)yrinate a,c diamide + [Reduced NADPH---hemoprotein reductase] <=> 2 Triphosphate + 2 Adenosyl cobyrinate a,c diamide + [Oxidized NADPH---hemoprotein reductase] (R12184, EC 2.5.1.17). Catalysed by cob(I)alamin adenosyltransferase: H7F36_05825; cob(I)alamin adenosyltransferase: cobO (H7F36_00085), cobO (H7F36_19030).
2) Adenosyl cobyrinate a,c diamide <=> Adenosyl cobyrinate hexaamide. Adenosyl cobyrinate a,c diamide + 4 L-Glutamine + 4 ATP + 4 H2O <=> Adenosyl cobyrinate hexaamide + 4 L-Glutamate + 4 Orthophosphate + 4 ADP (R05225, EC 6.3.5.10). Catalysed by adenosylcobyric acid synthase: H7F36_18935.
3) Adenosyl cobyrinate hexaamide <=> Adenosyl cobinamide. ATP + Adenosyl cobyrinate hexaamide + (R)-1-Aminopropan-2-ol <=> ADP + Orthophosphate + Adenosyl cobinamide (R07302, EC 6.3.1.10). Catalysed by adenosylcobinamide-phosphate synthase: cobD (H7F36_19020), H7F36_21385.
4) Adenosyl cobinamide <=> Adenosyl cobinamide phosphate. Adenosyl cobinamide + ATP <=> Adenosyl cobinamide phosphate + ADP (R05221, EC 2.7.1.156). Catalysed by adenosylcobinamide kinase / adenosylcobinamide-phosphate guanylyltransferase: H7F36_19050. Alternatively: Adenosyl cobinamide + GTP <=> Adenosyl cobinamide phosphate + GDP (R06558, EC 2.7.1.156). Catalysed by adenosylcobinamide kinase / adenosylcobinamide-phosphate guanylyltransferase: H7F36_19050.
- Alternative to steps 3-4: Adenosyl cobyrinate hexaamide <=> Adenosyl cobinamide phosphate. Adenosyl cobyrinate hexaamide + D-1-Aminopropan-2-ol O-phosphate + ATP <=> Adenosyl cobinamide phosphate + ADP + Orthophosphate (R06529, EC 6.3.1.10). Catalysed by adenosylcobinamide-phosphate synthase: cobD, H7F36_21385.
5) Adenosyl cobinamide phosphate <=> Adenosine-GDP-cobinamide. Adenosyl cobinamide phosphate + GTP <=> Adenosine-GDP-cobinamide + Diphosphate (R05222, EC 2.7.7.62). Catalysed by adenosylcobinamide kinase / adenosylcobinamide-phosphate guanylyltransferase: H7F36_19050.
6) New starting compound: Dimethylbenzimidazole <=> N1-(5-Phospho-alpha-D-ribosyl)-5,6-dimethylbenzimidazole. Nicotinate D-ribonucleotide + Dimethylbenzimidazole <=> Nicotinate + N1-(5-Phospho-alpha-D-ribosyl)-5,6-dimethylbenzimidazole + H+ (R04148, EC 2.4.2.21). Catalysed by nicotinate-nucleotide--dimethylbenzimidazole phosphoribosyltransferase: cobT (H7F36_18930).
7) N1-(5-Phospho-alpha-D-ribosyl)-5,6-dimethylbenzimidazole <=> alpha-Ribazole. N1-(5-Phospho-alpha-D-ribosyl)-5,6-dimethylbenzimidazole + H2O <=> alpha-Ribazole + Orthophosphate (R04594, EC 3.1.3.73). Catalysed by alpha-ribazole phosphatase: H7F36_18920.
8) Adenosine-GDP-cobinamide + alpha-Ribazole <=> Cobamide coenzyme. Cobamide coenzyme + GMP <=> Adenosine-GDP-cobinamide + alpha-Ribazole (R05223, EC 2.7.8.26). Catalysed by adenosylcobinamide-GDP ribazoletransferase: H7F36_18925.

## Reaction sequence 13
1) GTP <=> 2,5-Diamino-6-(5-phospho-D-ribosylamino)pyrimidin-4(3H)-one. GTP + 4 H2O <=> Formate + 2,5-Diamino-6-(5-phospho-D-ribosylamino)pyrimidin-4(3H)-one + 2 Orthophosphate (R00425, EC 3.5.4.25). Catalysed by 3,4-dihydroxy 2-butanone 4-phosphate synthase / GTP cyclohydrolase II: ribB (H7F36_19775).
2) 2,5-Diamino-6-(5-phospho-D-ribosylamino)pyrimidin-4(3H)-one <=> 5-Amino-6-(5'-phosphoribosylamino)uracil. 2,5-Diamino-6-(5-phospho-D-ribosylamino)pyrimidin-4(3H)-one + H2O <=> 5-Amino-6-(5'-phosphoribosylamino)uracil + Ammonia (R03459, EC 3.5.4.26). Catalysed by diaminohydroxyphosphoribosylaminopyrimidine deaminase / 5-amino-6-(5-phosphoribosylamino)uracil reductase: ribD (H7F36_19765).
3) 5-Amino-6-(5'-phosphoribosylamino)uracil <=> 5-Amino-6-(5'-phospho-D-ribitylamino)uracil. 5-Amino-6-(5'-phospho-D-ribitylamino)uracil + NADP+ <=> 5-Amino-6-(5'-phosphoribosylamino)uracil + NADPH + H+ (R03458, EC 1.1.1.193). Catalysed by diaminohydroxyphosphoribosylaminopyrimidine deaminase / 5-amino-6-(5-phosphoribosylamino)uracil reductase: ribD.
4) 5-Amino-6-(5'-phospho-D-ribitylamino)uracil <=> 5-Amino-6-(1-D-ribitylamino)uracil. 5-Amino-6-(5'-phospho-D-ribitylamino)uracil + H2O <=> 5-Amino-6-(1-D-ribitylamino)uracil + Orthophosphate (R07280, EC 3.1.3.104). Catalysed by FMN hydrolase / 5-amino-6-(5-phospho-D-ribitylamino)uracil phosphatase: H7F36_19450.
5) New starting compound: D-Ribulose 5-phosphate <=> L-3,4-Dihydroxybutan-2-one 4-phosphate. D-Ribulose 5-phosphate <=> L-3,4-Dihydroxybutan-2-one 4-phosphate + Formate (R07281, EC 4.1.99.12). Catalysed by 3,4-dihydroxy 2-butanone 4-phosphate synthase / GTP cyclohydrolase II: ribB.
6) 5-Amino-6-(1-D-ribitylamino)uracil + L-3,4-Dihydroxybutan-2-one 4-phosphate <=> 6,7-Dimethyl-8-(D-ribityl)lumazine. 5-Amino-6-(1-D-ribitylamino)uracil + L-3,4-Dihydroxybutan-2-one 4-phosphate <=> 6,7-Dimethyl-8-(D-ribityl)lumazine + 2 H2O + Orthophosphate (R04457, EC 2.5.1.78). Catalysed by 6,7-dimethyl-8-ribityllumazine synthase: H7F36_19780, H7F36_20880.
7) 6,7-Dimethyl-8-(D-ribityl)lumazine <=> Riboflavin. 2 6,7-Dimethyl-8-(D-ribityl)lumazine <=> Riboflavin + 5-Amino-6-(1-D-ribitylamino)uracil (R00066, EC 2.5.1.9). Catalysed by riboflavin synthase: H7F36_19770.
8) Riboflavin <=> FMN. ATP + Riboflavin <=> ADP + FMN (R00549, EC 2.7.1.26). Catalysed by riboflavin kinase / FMN adenylyltransferase: H7F36_00475.
9) FMN <=> FAD. ATP + FMN <=> Diphosphate + FAD (R00161, EC 2.7.7.2). Catalysed by riboflavin kinase / FMN adenylyltransferase: H7F36_00475.

## Reaction sequence 14
1) Oxaloacetate <=> Phosphoenolpyruvate. GTP + Oxaloacetate <=> GDP + Phosphoenolpyruvate + CO2 (R00431, EC 4.1.1.32). Catalysed by phosphoenolpyruvate carboxykinase (GTP): H7F36_06155. Alternatively: ITP + Oxaloacetate <=> IDP + Phosphoenolpyruvate + CO2 (R00726, EC 4.1.1.32). Catalysed by phosphoenolpyruvate carboxykinase (GTP): H7F36_06155.
2) Phosphoenolpyruvate <=> 2-Phospho-D-glycerate. Reaction R00658 (eno), as in step 9 of reaction sequence 10.
3) 2-Phospho-D-glycerate <=> 3-Phospho-D-glycerate. Reaction R01518 (gpmA, H7F36_01330, H7F36_09325), as in step 8 of reaction sequence 10.
4) 3-Phospho-D-glycerate <=> 3-Phospho-D-glyceroyl phosphate. Reaction R01512 (H7F36_04605), as in step 7 of reaction sequence 10.
5) 3-Phospho-D-glyceroyl phosphate <=> D-Glyceraldehyde 3-phosphate. Reaction R01061 (gap), as in step 6 of reaction sequence 10.
6) D-Glyceraldehyde 3-phosphate <=> Glycerone phosphate. Reaction R01015 (H7F36_13690), as in step 5 of reaction sequence 10.
7) Glycerone phosphate + D-Glyceraldehyde 3-phosphate <=> D-Fructose 1,6-bisphosphate. Reaction R01068 (H7F36_04590), as in step 4 of reaction sequence 10.
8) D-Fructose 1,6-bisphosphate <=> D-Fructose 6-phosphate. D-Fructose 1,6-bisphosphate + H2O <=> D-Fructose 6-phosphate + Orthophosphate (R00762, EC 3.1.3.11). Catalysed by fructose-1,6-bisphosphatase I: H7F36_11560.

## Reaction sequence 15
1) ADP <=> dADP. dADP + Thioredoxin disulfide + H2O <=> Thioredoxin + ADP (R02017, EC 1.17.4.1). Catalysed by ribonucleoside-diphosphate reductase alpha chain: H7F36_09225; ribonucleoside-diphosphate reductase beta chain: H7F36_09220.
2) dADP <=> dATP. ATP + dADP <=> ADP + dATP (R01137, EC 2.7.4.6). Catalysed by nucleoside-diphosphate kinase: ndk (H7F36_20215).
3) New starting compound: GDP <=> dGDP. dGDP + Thioredoxin disulfide + H2O <=> GDP + Thioredoxin (R02019, EC 1.17.4.1). Catalysed by ribonucleoside-diphosphate reductase alpha chain: H7F36_09225; ribonucleoside-diphosphate reductase beta chain: H7F36_09220.
4) dGDP <=> dGTP. ATP + dGDP <=> ADP + dGTP (R01857, EC 2.7.4.6). Catalysed by nucleoside-diphosphate kinase: ndk.
5) New starting compound: CDP <=> dCDP. dCDP + Thioredoxin disulfide + H2O <=> Thioredoxin + CDP (R02024, EC 1.17.4.1). Catalysed by ribonucleoside-diphosphate reductase alpha chain: H7F36_09225; ribonucleoside-diphosphate reductase beta chain: H7F36_09220.
6) dCDP <=> dCTP. ATP + dCDP <=> ADP + dCTP (R02326, EC 2.7.4.6). Catalysed by nucleoside-diphosphate kinase: ndk.
7) New starting compound: UDP <=> dUDP. dUDP + Thioredoxin disulfide + H2O <=> Thioredoxin + UDP (R02018, EC 1.17.4.1). Catalysed by ribonucleoside-diphosphate reductase alpha chain: H7F36_09225; ribonucleoside-diphosphate reductase beta chain: H7F36_09220.
8) dUDP <=> dUTP. ATP + dUDP <=> ADP + dUTP (R02331, EC 2.7.4.6). Catalysed by nucleoside-diphosphate kinase: ndk.

## Reaction sequence 16
1) Phosphoenolpyruvate + D-Erythrose 4-phosphate <=> 2-Dehydro-3-deoxy-D-arabino-heptonate 7-phosphate. Phosphoenolpyruvate + D-Erythrose 4-phosphate + H2O <=> 2-Dehydro-3-deoxy-D-arabino-heptonate 7-phosphate + Orthophosphate (R01826, EC 2.5.1.54). Catalysed by 3-deoxy-7-phosphoheptulonate synthase: H7F36_09165.
2) 2-Dehydro-3-deoxy-D-arabino-heptonate 7-phosphate <=> 3-Dehydroquinate. 2-Dehydro-3-deoxy-D-arabino-heptonate 7-phosphate <=> 3-Dehydroquinate + Orthophosphate (R03083, EC 4.2.3.4). Catalysed by 3-dehydroquinate synthase: aroB (H7F36_10000).
3) 3-Dehydroquinate <=> 3-Dehydroshikimate. 3-Dehydroquinate <=> 3-Dehydroshikimate + H2O (R03084, EC 4.2.1.10). Catalysed by 3-dehydroquinate dehydratase II: aroQ (H7F36_12475).
4) 3-Dehydroshikimate <=> Shikimate. Shikimate + NADP+ <=> 3-Dehydroshikimate + NADPH + H+ (R02413, EC 1.1.1.25). Catalysed by shikimate dehydrogenase: aroE (H7F36_09120).
5) Shikimate <=> Shikimate 3-phosphate. ATP + Shikimate <=> ADP + Shikimate 3-phosphate (R02412, EC 2.7.1.71). Catalysed by shikimate kinase: H7F36_09995.
6) Shikimate 3-phosphate <=> 5-O-(1-Carboxyvinyl)-3-phosphoshikimate. Phosphoenolpyruvate + Shikimate 3-phosphate <=> Orthophosphate + 5-O-(1-Carboxyvinyl)-3-phosphoshikimate (R03460, EC 2.5.1.19). Catalysed by 3-phosphoshikimate 1-carboxyvinyltransferase: H7F36_12170.
7) 5-O-(1-Carboxyvinyl)-3-phosphoshikimate <=> Chorismate. 5-O-(1-Carboxyvinyl)-3-phosphoshikimate <=> Chorismate + Orthophosphate (R01714, EC 4.2.3.5). Catalysed by chorismate synthase: aroC (H7F36_14570).

## Reaction sequence 17
1) D-Fructose 6-phosphate <=> D-Glucosamine 6-phosphate. L-Glutamine + D-Fructose 6-phosphate <=> L-Glutamate + D-Glucosamine 6-phosphate (R00768, EC 2.6.1.16). Catalysed by glutamine---fructose-6-phosphate transaminase (isomerizing): glmS (H7F36_09435).
2) D-Glucosamine 6-phosphate <=> alpha-D-Glucosamine 1-phosphate. alpha-D-Glucosamine 1-phosphate <=> D-Glucosamine 6-phosphate (R02060, EC 5.4.2.10). Catalysed by phosphoglucosamine mutase: glmM (H7F36_18650).
3) alpha-D-Glucosamine 1-phosphate <=> N-Acetyl-alpha-D-glucosamine 1-phosphate. Acetyl-CoA + alpha-D-Glucosamine 1-phosphate <=> CoA + N-Acetyl-alpha-D-glucosamine 1-phosphate (R05332, EC 2.3.1.157). Catalysed by bifunctional UDP-N-acetylglucosamine pyrophosphorylase / glucosamine-1-phosphate N-acetyltransferase: glmU (H7F36_09425).
4) N-Acetyl-alpha-D-glucosamine 1-phosphate <=> UDP-N-acetyl-alpha-D-glucosamine. UTP + N-Acetyl-alpha-D-glucosamine 1-phosphate <=> Diphosphate + UDP-N-acetyl-alpha-D-glucosamine (R00416, EC 2.7.7.23). Catalysed by bifunctional UDP-N-acetylglucosamine pyrophosphorylase / glucosamine-1-phosphate N-acetyltransferase: glmU.
5) UDP-N-acetyl-alpha-D-glucosamine <=> UDP-N-acetyl-3-(1-carboxyvinyl)-D-glucosamine. Phosphoenolpyruvate + UDP-N-acetyl-alpha-D-glucosamine <=> UDP-N-acetyl-3-(1-carboxyvinyl)-D-glucosamine + Orthophosphate (R00660, EC 2.5.1.7). Catalysed by UDP-N-acetylglucosamine 1-carboxyvinyltransferase: murA (H7F36_10085).
6) UDP-N-acetyl-3-(1-carboxyvinyl)-D-glucosamine <=> UDP-N-acetylmuramate. UDP-N-acetylmuramate + NAD+ <=> UDP-N-acetyl-3-(1-carboxyvinyl)-D-glucosamine + NADH + H+ (R03191, EC 1.3.1.98). Catalysed by UDP-N-acetylmuramate dehydrogenase: murB (H7F36_11630). Alternatively: UDP-N-acetylmuramate + NADP+ <=> UDP-N-acetyl-3-(1-carboxyvinyl)-D-glucosamine + NADPH + H+ (R03192, EC 1.3.1.98). Catalysed by UDP-N-acetylmuramate dehydrogenase: murB.

## Reaction sequence 18
1) Chorismate <=> Anthranilate. Chorismate + Ammonia <=> Anthranilate + Pyruvate + H2O (R00985, EC 4.1.3.27). Catalysed by anthranilate synthase component I: H7F36_03040; anthranilate synthase component II: H7F36_03030. Alternatively: Chorismate + L-Glutamine <=> Anthranilate + Pyruvate + L-Glutamate (R00986, EC 4.1.3.27). Catalysed by anthranilate synthase component I: H7F36_03040; anthranilate synthase component II: H7F36_03030.
2) Anthranilate <=> N-(5-Phospho-D-ribosyl)anthranilate. N-(5-Phospho-D-ribosyl)anthranilate + Diphosphate <=> Anthranilate + 5-Phospho-alpha-D-ribose 1-diphosphate (R01073, EC 2.4.2.18). Catalysed by anthranilate phosphoribosyltransferase: trpD (H7F36_03020).
3) N-(5-Phospho-D-ribosyl)anthranilate <=> 1-(2-Carboxyphenylamino)-1-deoxy-D-ribulose 5-phosphate (R03509, EC 5.3.1.24). Catalysed by phosphoribosylanthranilate isomerase: H7F36_21690.
4) 1-(2-Carboxyphenylamino)-1-deoxy-D-ribulose 5-phosphate <=> Indoleglycerol phosphate. 1-(2-Carboxyphenylamino)-1-deoxy-D-ribulose 5-phosphate <=> Indoleglycerol phosphate + CO2 + H2O (R03508, EC 4.1.1.48). Catalysed by indole-3-glycerol phosphate synthase: trpC (H7F36_03015).
5) Indoleglycerol phosphate <=> L-Tryptophan. L-Serine + Indoleglycerol phosphate <=> L-Tryptophan + D-Glyceraldehyde 3-phosphate + H2O (R02722, EC 4.2.1.20). Catalysed by tryptophan synthase alpha chain: H7F36_21700; tryptophan synthase beta chain: trpB (H7F36_21695).

## Reaction sequence 19
1) L-Glutamate <=> N-Acetyl-L-glutamate. Acetyl-CoA + L-Glutamate <=> CoA + N-Acetyl-L-glutamate (R00259, EC 2.3.1.1). Catalysed by glutamate N-acetyltransferase / amino-acid N-acetyltransferase: argJ (H7F36_10250); amino-acid N-acetyltransferase: argA (H7F36_18135).
2) N-Acetyl-L-glutamate <=> N-Acetyl-L-glutamate 5-phosphate. ATP + N-Acetyl-L-glutamate <=> ADP + N-Acetyl-L-glutamate 5-phosphate (R02649, EC 2.7.2.8). Catalysed by acetylglutamate kinase: argB (H7F36_08505).
3) N-Acetyl-L-glutamate 5-phosphate <=> N-Acetyl-L-glutamate 5-semialdehyde. N-Acetyl-L-glutamate 5-semialdehyde + Orthophosphate + NADP+ <=> N-Acetyl-L-glutamate 5-phosphate + NADPH + H+ (R03443, EC 1.2.1.38). Catalysed by N-acetyl-gamma-glutamyl-phosphate reductase: argC (H7F36_05020).
4) N-Acetyl-L-glutamate 5-semialdehyde <=> N-Acetylornithine. N-Acetylornithine + 2-Oxoglutarate <=> N-Acetyl-L-glutamate 5-semialdehyde + L-Glutamate (R02283, EC 2.6.1.11). Catalysed by acetylornithine/N-succinyldiaminopimelate aminotransferase: H7F36_21490.
5) N-Acetylornithine <=> L-Ornithine. N-Acetylornithine + H2O <=> Acetate + L-Ornithine (R00669, EC 3.5.1.16). Catalysed by acetylornithine deacetylase: argE (H7F36_02090), argE (H7F36_08300), H7F36_17480. Alternatively: N-Acetylornithine + L-Glutamate <=> L-Ornithine + N-Acetyl-L-glutamate (R02282, EC 2.3.1.35). Catalysed by glutamate N-acetyltransferase / amino-acid N-acetyltransferase: argJ.

## Reaction sequence 20
1) Acetyl-CoA + Oxaloacetate <=> Citrate. Reaction R00351 (gltA), as in step 1 of reaction sequence 4.
2) Citrate <=> cis-Aconitate. Reaction R01325 (H7F36_21595, H7F36_21560), as in step 2 of reaction sequence 4.
3) cis-Aconitate <=> Isocitrate. Reaction R01900 (H7F36_21595, H7F36_21560), as in step 2 of reaction sequence 4.
4) Isocitrate <=> Glyoxylate. Isocitrate <=> Succinate + Glyoxylate (R00479, EC 4.1.3.1). Catalysed by isocitrate/methylisocitrate lyase: aceA (H7F36_20810).
5) Acetyl-CoA + Glyoxylate <=> (S)-Malate. (S)-Malate + CoA <=> Acetyl-CoA + H2O + Glyoxylate (R00472, EC 2.3.3.9). Catalysed by malate synthase: H7F36_03555.
6) (S)-Malate <=> Oxaloacetate. Reaction R00342 (H7F36_21610), as in step 10 of reaction sequence 4.

## Reaction sequence 21
1) L-Aspartate <=> 4-Phospho-L-aspartate. Reaction R00480 (H7F36_19660), as in step 1 of reaction sequence 11.
2) 4-Phospho-L-aspartate <=> L-Aspartate 4-semialdehyde. Reaction R02291 (asd), as in step 2 of reaction sequence 11.
3) L-Aspartate 4-semialdehyde <=> L-Homoserine. L-Homoserine + NAD+ <=> L-Aspartate 4-semialdehyde + NADH + H+ (R01773, EC 1.1.1.3). Catalysed by homoserine dehydrogenase: H7F36_20965. Alternatively: L-Homoserine + NADP+ <=> L-Aspartate 4-semialdehyde + NADPH + H+ (R01775, EC 1.1.1.3). Catalysed by homoserine dehydrogenase: H7F36_20965.
4) L-Homoserine <=> O-Phospho-L-homoserine. ATP + L-Homoserine <=> ADP + O-Phospho-L-homoserine (R01771, EC 2.7.1.39). Catalysed by homoserine kinase type II: H7F36_11840.
5) O-Phospho-L-homoserine <=> L-Threonine. O-Phospho-L-homoserine + H2O <=> L-Threonine + Orthophosphate (R01466, EC 4.2.3.1). Catalysed by threonine synthase: H7F36_20960.

## Reaction sequence 22 (genes listed for only part of it)
1) Geranylgeranyl diphosphate <=> Prephytoene diphosphate. 2 Geranylgeranyl diphosphate <=> Diphosphate + Prephytoene diphosphate (R02065, EC 2.5.1.32). Catalysed by 15-cis-phytoene synthase: hpnD (H7F36_19435), H7F36_19615.
2) Prephytoene diphosphate <=> 15-cis-Phytoene. Prephytoene diphosphate <=> Diphosphate + 15-cis-Phytoene (R04218, EC 2.5.1.32). Catalysed by 15-cis-phytoene synthase: hpnD, H7F36_19615.
3) 15-cis-Phytoene <=> 15,9'-dicis-Phytofluene. Reaction R09653. No gene is listed for this step.
4) 15,9'-dicis-Phytofluene <=> 9,15,9'-tricis-zeta-Carotene. Reaction R09654. No gene is listed for this step.
5) 9,15,9'-tricis-zeta-Carotene <=> 9,9'-dicis-zeta-Carotene. Reaction R09655. No gene is listed for this step.
6) 9,9'-dicis-zeta-Carotene <=> 7,9,9'-tricis-Neurosporene. Reaction R09656. No gene is listed for this step.
7) 7,9,9'-tricis-Neurosporene <=> 7,9,7',9'-tetracis-Lycopene. Reaction R09658. No gene is listed for this step.
8) 7,9,7',9'-tetracis-Lycopene <=> Lycopene. Reaction R07512. No gene is listed for this step.
9) From the product of step 2: 15-cis-Phytoene <=> all-trans-Phytofluene. 15-cis-Phytoene + Acceptor <=> all-trans-Phytofluene + Reduced acceptor (R09692, EC 1.3.99.28, 1.3.99.29, 1.3.99.31). Catalysed by phytoene desaturase: crtI (H7F36_19610).
10) all-trans-Phytofluene <=> all-trans-zeta-Carotene. all-trans-Phytofluene + Acceptor <=> all-trans-zeta-Carotene + Reduced acceptor (R04787, EC 1.3.99.28, 1.3.99.29, 1.3.99.31). Catalysed by phytoene desaturase: crtI.
11) all-trans-zeta-Carotene <=> all-trans-Neurosporene. all-trans-zeta-Carotene + Reduced acceptor + Oxygen <=> all-trans-Neurosporene + 2 H2O + Acceptor (R04798, EC 1.3.99.26, 1.3.99.28, 1.3.99.31). Catalysed by phytoene desaturase: crtI.
12) all-trans-Neurosporene <=> Lycopene. all-trans-Neurosporene + Reduced acceptor + Oxygen <=> Lycopene + Acceptor + 2 H2O (R04800, EC 1.3.99.26, 1.3.99.31). Catalysed by phytoene desaturase: crtI.

## Reaction sequence 23
1) UDP <=> dUDP. Reaction R02018 (H7F36_09225, H7F36_09220), as in step 7 of reaction sequence 15.
2) dUDP <=> dUTP. Reaction R02331 (ndk), as in step 8 of reaction sequence 15.
3) dUTP <=> dUMP. dUTP + H2O <=> dUMP + Diphosphate (R02100, EC 3.6.1.23). Catalysed by dUTP diphosphatase: dut (H7F36_14035).
4) dUMP <=> dTMP. dUMP + 5,10-Methylenetetrahydrofolate <=> Dihydrofolate + dTMP (R02101, EC 2.1.1.45). Catalysed by thymidylate synthase: H7F36_12370.
5) dTMP <=> dTDP. ATP + dTMP <=> ADP + dTDP (R02094, EC 2.7.4.9). Catalysed by dTMP kinase: H7F36_16975.
6) dTDP <=> dTTP. ATP + dTDP <=> ADP + dTTP (R02093, EC 2.7.4.6). Catalysed by nucleoside-diphosphate kinase: ndk.

## Reaction sequence 24 (genes listed for only part of it)
1) AMP <=> IMP. Reaction R00181. No gene is listed for this step.
2) IMP <=> Inosine. IMP + H2O <=> Inosine + Orthophosphate (R01126, EC 3.1.3.5). Catalysed by 5'-nucleotidase: H7F36_09570; 5'/3'-nucleotidase: surE (H7F36_21120).
3) From the substrate of step 1: AMP <=> Adenosine. AMP + H2O <=> Adenosine + Orthophosphate (R00183, EC 3.1.3.5). Catalysed by 5'-nucleotidase: H7F36_09570; 5'/3'-nucleotidase: surE.
4) Adenosine <=> Inosine. Adenosine + H2O <=> Inosine + Ammonia (R01560, EC 3.5.4.4). Catalysed by purine-nucleoside/S-methyl-5'-thioadenosine phosphorylase / adenosine deaminase: pgeF (H7F36_20575).
5) Inosine <=> Hypoxanthine. Inosine + Orthophosphate <=> Hypoxanthine + alpha-D-Ribose 1-phosphate (R01863, EC 2.4.2.1). Catalysed by purine-nucleoside/S-methyl-5'-thioadenosine phosphorylase / adenosine deaminase: pgeF; purine/pyrimidine-nucleoside phosphorylase: H7F36_11640.
6) Hypoxanthine <=> Xanthine. Hypoxanthine + NAD+ + H2O <=> Xanthine + NADH + H+ (R01768, EC 1.17.1.4). Catalysed by xanthine dehydrogenase YagR molybdenum-binding subunit: H7F36_10695; xanthine dehydrogenase YagS FAD-binding subunit: H7F36_10700; xanthine dehydrogenase small subunit: xdhA (H7F36_11255); xanthine dehydrogenase large subunit: xdhB (H7F36_11260); xanthine dehydrogenase YagT iron-sulfur-binding subunit: paoA (H7F36_10705).

The pathway described above: Metabolic pathways - Variovorax sp. PAMC28562
KEGG pathway vax01100
